# Cardiolipin Biosynthesis CL(8:0/15:0/i-16:0/19:0) (SMP0231878)

Organism: Homo sapiens
Category: Metabolite Pathway / Metabolic

## Description
Cardiolipin (CL) is an important component of the inner mitochondrial membrane where it constitutes about 20% of the total lipid composition. It is essential for the optimal function of numerous enzymes that are involved in mitochondrial energy metabolism (Wikipedia). Cardiolipin biosynthesis occurs mainly in the mitochondria, but there also exists an alternative synthesis route for CDP-diacylglycerol that takes place in the endoplasmic reticulum. This second route may supplement this pathway. All membrane-localized enzymes are coloured dark green in the image. First, dihydroxyacetone phosphate (or glycerone phosphate) from glycolysis is used by the cytosolic enzyme glycerol-3-phosphate dehydrogenase [NAD(+)] to synthesize sn-glycerol 3-phosphate. Second, the mitochondrial outer membrane enzyme glycerol-3-phosphate acyltransferase esterifies an acyl-group to the sn-1 position of sn-glycerol 3-phosphate to form 1-acyl-sn-glycerol 3-phosphate (lysophosphatidic acid or LPA). Third, the enzyme 1-acyl-sn-glycerol-3-phosphate acyltransferase converts LPA into phosphatidic acid (PA or 1,2-diacyl-sn-glycerol 3-phosphate) by esterifying an acyl-group to the sn-2 position of the glycerol backbone. PA is then transferred to the inner mitochondrial membrane to continue cardiolipin synthesis. Fourth, magnesium-dependent phosphatidate cytidylyltransferase catalyzes the conversion of PA into CDP-diacylglycerol. Fifth, CDP-diacylglycerol--glycerol-3-phosphate 3-phosphatidyltransferase synthesizes phosphatidylglycerophosphate (PGP). Sixth, phosphatidylglycerophosphatase and protein-tyrosine phosphatase dephosphorylates PGP to form phosphatidylglycerol (PG). Last, cardiolipin synthase catalyzes the synthesis of cardiolipin by transferring a phosphatidyl group from a second CDP-diacylglycerol to PG. It requires a divalent metal cation cofactor.

## Proteins
Glycerol-3-phosphate dehydrogenase [NAD(+)], cytoplasmic (GPD1, P21695); 1-Acyl-sn-glycerol-3-phosphate acyltransferase epsilon (AGPAT5, Q9NUQ2); Phosphatidate cytidylyltransferase 2 (CDS2, O95674); CDP-diacylglycerol--glycerol-3-phosphate 3-phosphatidyltransferase, mitochondrial (PGS1, Q32NB8); Phosphatidylglycerophosphatase and protein-tyrosine phosphatase 1 (PTPMT1, Q8WUK0); Cardiolipin synthase (CRLS1, Q9UJA2); Glycerol-3-phosphate acyltransferase

## Genes in the diagram
GPAM

## Metabolites
Coenzyme A; Cytidine monophosphate; Cytidine triphosphate; Dihydroxyacetone phosphate; Glycerol 3-phosphate; Hydrogen Ion; LysoPA(8:0/0:0); NAD; NADH; Octanoyl-CoA; PA(8:0/15:0); Pentadecanoyl-CoA; PG(16:0/16:0); Phosphate; Pyrophosphate; Water

## Reactions among these elements
1. Dihydroxyacetone phosphate + NADH => Glycerol 3-phosphate + NAD; catalyst: Glycerol-3-phosphate dehydrogenase [NAD(+)], cytoplasmic (GPD1)
2. Octanoyl-CoA + Glycerol 3-phosphate => Coenzyme A + LysoPA(8:0/0:0); catalyst: Glycerol-3-phosphate acyltransferase (GPAM)
3. LysoPA(8:0/0:0) + Pentadecanoyl-CoA => Coenzyme A + PA(8:0/15:0); catalyst: 1-Acyl-sn-glycerol-3-phosphate acyltransferase epsilon

## References
PMID 16678169, PMID 21173190, PMID 22409430, PMID 16460752, PMID 24549054, PMID 7772607, PMID 14702039, PMID 17974005